fatty acid biosynthesis initiation (type I) in an organism or community that the file does not name
Subsystem of YL27 (AGStecher/OMM12-Resource), a genome-scale metabolic model of an organism or community that the file does not name. It holds 35 reactions and 8 genes.

reaction | equation | compartment | EC | gene rule | PMID
Acetyl-CoA:carbon-dioxide ligase (ADP-forming) | ATP + H2CO3 + Acetyl-CoA → H+ + ADP + Phosphate + Malonyl-CoA | cytosol | 6.4.1.2 | QQR07881_1 | -
Malonyl-CoA:[acyl-carrier-protein] S-malonyltransferase | Malonyl-CoA + ACP → CoA + Malonyl-acyl-carrierprotein- | cytosol | 2.3.1.86 | QQR07952_1 or QQR08847_1 or QQR09165_1 | -
Octanoyl-[acyl-carrier protein]:malonyl-[acyl-carrier-protein] C-acyltransferase (decarboxylating) | H+ + Octanoyl-ACP + Malonyl-acyl-carrierprotein- → CO2 + 3-oxodecanoyl-acp + ACP | cytosol | 2.3.1.86 | QQR07952_1 or QQR08580_1 or QQR08847_1 or QQR08915_1 or QQR09301_1 | -
(3R)-3-Hydroxydecanoyl-[acyl-carrier-protein]:NADP+ oxidoreductase | H+ + NADPH + 3-oxodecanoyl-acp → NADP + (R)-3-Hydroxydecanoyl-[acyl-carrier protein] | cytosol | 2.3.1.86 | QQR07952_1 or QQR08847_1 | -
(3R)-3-Hydroxybutanoyl-[acyl-carrier-protein] hydro-lyase | (R)-3-Hydroxydecanoyl-[acyl-carrier protein] ⇌ H2O + (2E)-Decenoyl-[acp] | cytosol | 4.2.1.59, 4.2.1.58, 4.2.1.60, 4.2.1.61 | QQR07952_1 or QQR08847_1 or QQR08901_1 | -
Decanoyl-[acyl-carrier protein]:malonyl-CoA C-acyltransferase(decarboxylating, oxoacyl- and enoyl-reducing) | H+ + NADH + (2E)-Decenoyl-[acp] → NAD + Decanoyl-ACP | cytosol | 2.3.1.86 | QQR07952_1 or QQR08847_1 | -
Decanoyl-[acyl-carrier protein]:malonyl-[acyl-carrier-protein] C-acyltransferase (decarboxylating) | H+ + Decanoyl-ACP + Malonyl-acyl-carrierprotein- → CO2 + 3-oxododecanoyl-acp + ACP | cytosol | 2.3.1.86 | QQR07952_1 or QQR08580_1 or QQR08847_1 or QQR08915_1 or QQR09301_1 | -
(3R)-3-Hydroxydodecanoyl-[acyl-carrier-protein]:NADP+ oxidoreductase | NADP + D-3-Hydroxydodecanoyl-[acp] ⇌ H+ + NADPH + 3-oxododecanoyl-acp | cytosol | 2.3.1.86 | QQR07952_1 or QQR08847_1 | -
acetyl-CoA:[acyl-carrier-protein] S-acetyltransferase | Acetyl-CoA + ACP ⇌ CoA + Acetyl-ACP | cytosol | 2.3.1.86 | QQR07952_1 or QQR08847_1 or QQR08915_1 | -
Acyl-[acyl-carrier-protein]:malonyl-[acyl-carrier-protein] C-acyltransferase (decarboxylating) | H+ + Malonyl-acyl-carrierprotein- + Acetyl-ACP → CO2 + Acetoacetyl-ACP + ACP | cytosol | 2.3.1.86 | QQR07952_1 or QQR08580_1 or QQR08847_1 or QQR08915_1 or QQR09301_1 | -
(3R)-3-Hydroxybutanoyl-[acyl-carrier protein]:NADP+ oxidoreductase | NADP + (R)-3-Hydroxybutanoyl-[acyl-carrier protein] ⇌ H+ + NADPH + Acetoacetyl-ACP | cytosol | 2.3.1.86 | QQR07952_1 or QQR08847_1 | -
Decanoyl-[acyl-carrier protein]:malonyl-CoA C-acyltransferase(decarboxylating, oxoacyl- and enoyl-reducing and thioester-hydrolysing) | H+ + NADPH + (2E)-Decenoyl-[acp] → NADP + Decanoyl-ACP | cytosol | 2.3.1.86, 2.3.1.85 | QQR08847_1 | -
Tetradecanoyl-[acyl-carrier protein]:malonyl-[acyl-carrier-protein] C-acyltransferase (decarboxylating) | H+ + Myristoyl-ACP + Malonyl-acyl-carrierprotein- → CO2 + 3-oxohexadecanoyl-acp + ACP | cytosol | 2.3.1.86 | QQR07952_1 or QQR08580_1 or QQR08847_1 or QQR08915_1 or QQR09301_1 | -
(3R)-3-Hydroxypalmitoyl-[acyl-carrier-protein]:NADP+ oxidoreductase | NADP + R-3-hydroxypalmitoyl-acyl-carrierprotein- ⇌ H+ + NADPH + 3-oxohexadecanoyl-acp | cytosol | 2.3.1.86 | QQR07952_1 or QQR08847_1 | -
dodecanoyl-[acyl-carrier-protein]:malonyl-[acyl-carrier-protein] C-acyltransferase (decarboxylating) | H+ + Dodecanoyl-ACP + Malonyl-acyl-carrierprotein- → CO2 + 3-oxotetradecanoyl-acp + ACP | cytosol | 2.3.1.86 | QQR07952_1 or QQR08580_1 or QQR08847_1 or QQR08915_1 or QQR09301_1 | -
(3R)-3-Hydroxytetradecanoyl-[acyl-carrier-protein]:NADP+ oxidoreductase | NADP + HMA ⇌ H+ + NADPH + 3-oxotetradecanoyl-acp | cytosol | 2.3.1.86 | QQR07952_1 or QQR08847_1 | -
butyryl-[acyl-carrier protein]:malonyl-[acyl-carrier-protein] C-acyltransferase (decarboxylating) | H+ + Butyryl-ACP + Malonyl-acyl-carrierprotein- → CO2 + 3-Oxohexanoyl-[acp] + ACP | cytosol | 2.3.1.86 | QQR07952_1 or QQR08580_1 or QQR08847_1 or QQR08915_1 or QQR09301_1 | -
(3R)-3-Hydroxyhexanoyl-[acyl-carrier-protein]:NADP+ oxidoreductase | NADP + D-3-Hydroxyhexanoyl-[acp] ⇌ H+ + NADPH + 3-Oxohexanoyl-[acp] | cytosol | 2.3.1.86 | QQR07952_1 or QQR08847_1 | -
hexanoyl-[acyl-carrier protein]:malonyl-[acyl-carrier-protein] C-acyltransferase (decarboxylating) | H+ + Hexanoyl-ACP + Malonyl-acyl-carrierprotein- → CO2 + 3-oxooctanoyl-acp + ACP | cytosol | 2.3.1.86 | QQR07952_1 or QQR08580_1 or QQR08847_1 or QQR08915_1 or QQR09301_1 | -
(3R)-3-Hydroxyoctanoyl-[acyl-carrier-protein]:NADP+ oxidoreductase | NADP + (R)-3-Hydroxyoctanoyl-[acyl-carrier protein] ⇌ H+ + NADPH + 3-oxooctanoyl-acp | cytosol | 2.3.1.86 | QQR07952_1 or QQR08847_1 | -
Butyryl-[acyl-carrier protein]:malonyl-CoA C-acyltransferase(decarboxylating, oxoacyl- and enoyl-reducing) | H+ + NADH + But-2-enoyl-[acyl-carrier protein] → NAD + Butyryl-ACP | cytosol | 2.3.1.86 | QQR07952_1 or QQR08847_1 | -
Dodecanoyl-[acyl-carrier protein]:malonyl-CoA C-acyltransferase(decarboxylating, oxoacyl- and enoyl-reducing) | H+ + NADH + (2E)-Dodecenoyl-[acp] → NAD + Dodecanoyl-ACP | cytosol | 2.3.1.86 | QQR07952_1 or QQR08847_1 | -
(3R)-3-Hydroxybutanoyl-[acyl-carrier-protein] hydro-lyase | D-3-Hydroxyhexanoyl-[acp] ⇌ H2O + (2E)-Hexenoyl-[acp] | cytosol | 4.2.1.59, 4.2.1.58, 4.2.1.60, 4.2.1.61 | QQR07952_1 or QQR08847_1 or QQR08901_1 | -
Hexanoyl-[acyl-carrier protein]:malonyl-CoA C-acyltransferase(decarboxylating, oxoacyl- and enoyl-reducing) | H+ + NADH + (2E)-Hexenoyl-[acp] → NAD + Hexanoyl-ACP | cytosol | 2.3.1.86 | QQR07952_1 or QQR08847_1 | -
Hexanoyl-[acyl-carrier protein]:oxoacyl- and enoyl-reducing and thioester-hydrolysing) | H+ + NADPH + (2E)-Hexenoyl-[acp] → NADP + Hexanoyl-ACP | cytosol | 2.3.1.86, 2.3.1.85 | QQR08847_1 | -
(3R)-3-Hydroxypalmitoyl-[acyl-carrier-protein] hydro-lyase | R-3-hydroxypalmitoyl-acyl-carrierprotein- ⇌ H2O + (2E)-Hexadecenoyl-[acp] | cytosol | 4.2.1.59, 4.2.1.58, 4.2.1.60, 4.2.1.61 | QQR07952_1 or QQR08847_1 or QQR08901_1 | -
Hexadecanoyl-[acyl-carrier protein]:malonyl-CoA C-acyltransferase(decarboxylating, oxoacyl- and enoyl-reducing) | H+ + NADH + (2E)-Hexadecenoyl-[acp] → NAD + hexadecanoyl-acp | cytosol | 2.3.1.86 | QQR07952_1 or QQR08847_1 | -
Hexadecanoyl-[acyl-carrier protein:malonyl-CoA C-acyltransferase(decarboxylating, oxoacyl- and enoyl-reducing and thioester-hydrolysing) | H+ + NADPH + (2E)-Hexadecenoyl-[acp] → NADP + hexadecanoyl-acp | cytosol | 2.3.1.86, 2.3.1.85 | QQR08847_1 | -
(3R)-3-Hydroxybutanoyl-[acyl-carrier-protein] hydro-lyase | (R)-3-Hydroxyoctanoyl-[acyl-carrier protein] → H2O + (2E)-Octenoyl-[acp] | cytosol | 4.2.1.59, 4.2.1.58, 4.2.1.60, 4.2.1.61 | QQR07952_1 or QQR08847_1 or QQR08901_1 | -
Octanoyl-[acyl-carrier protein]:malonyl-CoA C-acyltransferase(decarboxylating, oxoacyl- and enoyl-reducing) | H+ + NADH + (2E)-Octenoyl-[acp] → NAD + Octanoyl-ACP | cytosol | 2.3.1.86 | QQR07952_1 or QQR08847_1 | -
Octanoyl-[acyl-carrier protein]:malonyl-CoA C-acyltransferase(decarboxylating, oxoacyl- and enoyl-reducing and thioester-hydrolysing) | H+ + NADPH + (2E)-Octenoyl-[acp] → NADP + Octanoyl-ACP | cytosol | 2.3.1.86, 2.3.1.85 | QQR08847_1 | -
(3R)-3-Hydroxypalmitoyl-[acyl-carrier-protein] hydro-lyase | HMA ⇌ H2O + (2E)-Tetradecenoyl-[acp] | cytosol | 4.2.1.59, 4.2.1.58, 4.2.1.60, 4.2.1.61 | QQR07952_1 or QQR08847_1 or QQR08901_1 | -
Tetradecanoyl-[acyl-carrier protein]:malonyl-CoA C-acyltransferase(decarboxylating, oxoacyl- and enoyl-reducing) | H+ + NADH + (2E)-Tetradecenoyl-[acp] → NAD + Myristoyl-ACP | cytosol | 2.3.1.86 | QQR07952_1 or QQR08847_1 | -
Tetradecanoyl-[acyl-carrier protein]:malonyl-CoA C-acyltransferase(decarboxylating, oxoacyl- and enoyl-reducing and thioester-hydrolysing) | H+ + NADPH + (2E)-Tetradecenoyl-[acp] → NADP + Myristoyl-ACP | cytosol | 2.3.1.86, 2.3.1.85 | QQR08847_1 | -
Dodecanoyl-[acyl-carrier protein]: malonyl-CoA C-acyltransferase(decarboxylating, oxoacyl- and enoyl-reducing and thioester-hydrolysing) | H+ + NADPH + (2E)-Dodecenoyl-[acp] → NADP + Dodecanoyl-ACP | cytosol | 2.3.1.86, 2.3.1.85 | QQR08847_1 | -

Genes: QQR07881_1, QQR07952_1, QQR08847_1, QQR08901_1, QQR08580_1, QQR08915_1, QQR09301_1, QQR09165_1